SRR9205715.asm1 (Gibbons-Lab/2021_microbiome_course_data): Pyrimidine metabolism
Organism: an organism or community that the file does not name
21 reactions and 8 genes.
The model file names no subsystems; reactions are grouped by the subsystem or pathway that their identifiers have in BiGG, VMH, KEGG or MetaCyc, so a group may be only a fragment of its pathway.

1. DATP:uridine 5'-phosphotransferase (DATUP), EC 2.7.1.48
   DATP + Uridine => DADP + H+ + UMP  (cytosol)
   Genes: k141_131_86
   KEGG R01549; MetaNetX MNXR97177

2. DCMP deaminase (DCMPDA), EC 3.5.4.12
   DCMP + H2O + H+ => DUMP + Ammonium  (cytosol)
   Genes: k141_47_31 or k141_58_23
   Rhea 22924, 22925; KEGG R01663; MetaNetX MNXR97185

3. DGTP:uridine 5'-phosphotransferase (DGTUP), EC 2.7.1.48
   DGTP + Uridine => DGDP + H+ + UMP  (cytosol)
   Genes: k141_131_86
   KEGG R01880; MetaNetX MNXR97351

4. Dihydropyrimidinase (DHPD), EC 3.5.2.2
   5,6-dihydrouracil + H2O => N-Carbamoyl-beta-alanine + H+  (cytosol)
   Genes: k141_127_4
   Rhea 16121, 16122; KEGG R02269; MetaNetX MNXR97432

5. Beta-ureidopropionase (BUPN), EC 3.5.1.6
   N-Carbamoyl-beta-alanine + H2O + 2 H+ => Beta-Alanine + CO2 + Ammonium  (cytosol)
   Genes: k141_45_24
   Rhea 11184, 11185; KEGG R00905; MetaNetX MNXR96347

6. DTTP:uridine 5'-phosphotransferase (DTTUP), EC 2.7.1.48
   DTTP + Uridine => DTDP + H+ + UMP  (cytosol)
   Genes: k141_131_86
   KEGG R02097; MetaNetX MNXR97811

7. Pyrimidine-nucleoside phosphorylase (cytosine) (PYNP1), EC 2.4.2.2
   Cytosine + Alpha-D-Ribose 1-phosphate <=> Cytidine + Phosphate  (cytosol)
   KEGG R02296; MetaNetX MNXR103376

8. DATP:cytidine 5'-phosphotransferase (DATCY), EC 2.7.1.48
   Cytidine + DATP => CMP + DADP + H+  (cytosol)
   Genes: k141_131_86
   KEGG R01548; MetaNetX MNXR97172

9. DCTP:cytidine 5'-phosphotransferase (DCTCP), EC 2.7.1.48
   Cytidine + DCTP => CMP + DCDP + H+  (cytosol)
   Genes: k141_131_86
   KEGG R02371; MetaNetX MNXR97200

10. DGTP:cytidine 5'-phosphotransferase (DGTCY), EC 2.7.1.48
   Cytidine + DGTP => CMP + DGDP + H+  (cytosol)
   Genes: k141_131_86
   KEGG R02091; MetaNetX MNXR97326

11. DTTP:cytidine 5'-phosphotransferase (DTTGY), EC 2.7.1.48
   Cytidine + DTTP => CMP + DTDP + H+  (cytosol)
   Genes: k141_131_86
   KEGG R02096; MetaNetX MNXR97808

12. DUTP:cytidine 5'-phosphotransferase (DUTCP), EC 2.7.1.48
   Cytidine + DUTP <=> CMP + DUDP + H+  (cytosol)
   Genes: k141_131_86
   KEGG R02372; MetaNetX MNXR97821

13. ITP:cytidine 5'-phosphotransferase (ITCY), EC 2.7.1.48
   Cytidine + ITP => CMP + H+ + IDP  (cytosol)
   Genes: k141_127_56 or k141_131_86
   KEGG R00962; MetaNetX MNXR100885

14. Pyruvate kinase(5) (PYK5), EC 2.7.1.40
   H+ + IDP + Phosphoenolpyruvate => ITP + Pyruvate  (cytosol)
   Genes: k141_123_205
   KEGG R00724; MetaNetX MNXR103374

15. Uridine kinase (ITP:Uridine) (URIK3), EC 2.7.1.48
   ITP + Uridine => H+ + IDP + UMP  (cytosol)
   Genes: k141_127_56 or k141_131_86
   KEGG R00970; MetaNetX MNXR105164

16. UTP:cytidine 5'-phosphotransferase (UTCY), EC 2.7.1.48
   Cytidine + UTP => CMP + H+ + UDP  (cytosol)
   Genes: k141_131_86
   KEGG R00516; MetaNetX MNXR105173

17. RNTR3_2
   CTP + Reduced FMN => DCTP + FMN C17H19N4O9P + H2O  (cytosol)
   Genes: k141_140_147

18. DCTP:uridine 5'-phosphotransferase (DCTUP), EC 2.7.1.48
   DCTP + Uridine => DCDP + H+ + UMP  (cytosol)
   Genes: k141_131_86
   KEGG R02327; MetaNetX MNXR97206

19. RNTR4_2
   Reduced FMN + UTP => DUTP + FMN C17H19N4O9P + H2O  (cytosol)
   Genes: k141_140_147

20. DUTP:uridine 5'-phosphotransferase (DUTUP), EC 2.7.1.48
   DUTP + Uridine => DUDP + H+ + UMP  (cytosol)
   Genes: k141_131_86
   KEGG R02332; MetaNetX MNXR97823

21. UTP:uridine 5'-phosphotransferase (UTUP), EC 2.7.1.48
   Uridine + UTP => H+ + UDP + UMP  (cytosol)
   Genes: k141_131_86
   KEGG R00967; MetaNetX MNXR105177

Genes: k141_45_24, k141_131_86, k141_47_31, k141_58_23, k141_127_4, k141_127_56, k141_123_205, k141_140_147